4 hydroxyphenylacetate catabolism in an organism or community that the file does not name
Subsystem of lane122s000519_bin.2.s (franciscozorrilla/soil_auxo), a genome-scale metabolic model of an organism or community that the file does not name. It holds 5 reactions and 1 gene.
The model file names no subsystems; reactions are grouped by the subsystem or pathway that their identifiers have in BiGG, VMH, KEGG or MetaCyc, so a group may be only a fragment of its pathway.

1. 4 hydroxyphenylacetate 3 monooxygenase FADH2, EC 1.14.14.9
   4-Hydroxyphenylacetate + FADH2 + O2 -> 3-4-Dihydroxyphenylacetate + FAD + H2O  (cytosol)
   MetaNetX MNXR95018

2. 3 4 dihydroxyphenylacetate 2 3 dioxygenase, EC 1.13.11.15
   3-4-Dihydroxyphenylacetate + O2 -> 2-Hydroxy-5-carboxymethylmuconate-Semialdehyde + H+  (cytosol)
   Rhea 15633, 15634; KEGG R03303; MetaNetX MNXR94835

3. 4 carboxy 2 hydroxymuconate 6 semialdehyde dehydrogenase, EC 1.1.1.312, 1.2.1.60
   2-Hydroxy-5-carboxymethylmuconate-Semialdehyde + H2O + NAD+ -> 5-Carboxymethyl-2-hydroxymuconate + 2 H+ + NADH  (cytosol)
   Rhea 15681, 15682; KEGG R04418; MetaNetX MNXR94997

4. 5 carboxymethyl 2 hydroxymuconate delta isomerase, EC 5.3.3.10
   5-Carboxymethyl-2-hydroxymuconate -> 5-Carboxy-2-oxohept-3-enedioate  (cytosol)
   KEGG R04379; MetaNetX MNXR142618

5. 5 carboxy 2 oxohept 3 enedioate decarboxylation
   5-Carboxy-2-oxohept-3-enedioate + H+ -> 2-Hydroxyhepta-2-4-dienedioate + CO2  (cytosol)
   Genes: NODE_2_length_783444_cov_68_266427_625
   MetaNetX MNXR142617